# Cardiolipin Biosynthesis CL(10:0/12:0/i-18:0/24:0) (SMP0176908, PW178600)

Organism: Homo sapiens
Category: Metabolite Pathway / Metabolic

## Summary
Cardiolipin (CL) is an important component of the inner mitochondrial membrane where it constitutes about 20% of the total lipid composition. It is essential for the optimal function of numerous enzymes that are involved in mitochondrial energy metabolism (Wikipedia). Cardiolipin biosynthesis occurs mainly in the mitochondria, but there also exists an alternative synthesis route for CDP-diacylglycerol that takes place in the endoplasmic reticulum. This second route may supplement this pathway. All membrane-localized enzymes are coloured dark green in the image. First, dihydroxyacetone phosphate (or glycerone phosphate) from glycolysis is used by the cytosolic enzyme glycerol-3-phosphate dehydrogenase [NAD(+)] to synthesize sn-glycerol 3-phosphate. Second, the mitochondrial outer membrane enzyme glycerol-3-phosphate acyltransferase esterifies an acyl-group to the sn-1 position of sn-glycerol 3-phosphate to form 1-acyl-sn-glycerol 3-phosphate (lysophosphatidic acid or LPA). Third, the enzyme 1-acyl-sn-glycerol-3-phosphate acyltransferase converts LPA into phosphatidic acid (PA or 1,2-diacyl-sn-glycerol 3-phosphate) by esterifying an acyl-group to the sn-2 position of the glycerol backbone. PA is then transferred to the inner mitochondrial membrane to continue cardiolipin synthesis. Fourth, magnesium-dependent phosphatidate cytidylyltransferase catalyzes the conversion of PA into CDP-diacylglycerol. Fifth, CDP-diacylglycerol--glycerol-3-phosphate 3-phosphatidyltransferase synthesizes phosphatidylglycerophosphate (PGP). Sixth, phosphatidylglycerophosphatase and protein-tyrosine phosphatase dephosphorylates PGP to form phosphatidylglycerol (PG). Last, cardiolipin synthase catalyzes the synthesis of cardiolipin by transferring a phosphatidyl group from a second CDP-diacylglycerol to PG. It requires a divalent metal cation cofactor.

## References
PMID 16678169, PMID 21173190, PMID 22409430, PMID 18238778, PMID 16460752, PMID 24549054, PMID 7772607, PMID 14702039, PMID 17974005